# Propanoate metabolism - Legionella pneumophila subsp. pneumophila Philadelphia 1 (serogroup 1)
KEGG pathway lpn00640
Organism: Legionella pneumophila subsp. pneumophila Philadelphia 1 (serogroup 1) (Prokaryotes > Bacteria > other Gammaproteobacteria > Legionella)
Genes are placed on KEGG's reference pathway by orthology. The organism may not use every step.
Class: Metabolism > Carbohydrate metabolism

Reactions
  Propenoyl-CoA <=> 3-Hydroxypropionyl-CoA. 3-Hydroxypropionyl-CoA <=> Propenoyl-CoA + H2O (R03045, EC 4.2.1.17). Catalysed by 3-hydroxyacyl-CoA dehydrogenase / enoyl-CoA hydratase / 3-hydroxybutyryl-CoA epimerase: yfcX (lpg1596).
  3-Oxopropanoate => Acetyl-CoA. 3-Oxopropanoate + CoA + NAD+ <=> Acetyl-CoA + CO2 + NADH + H+ (R00705, EC 1.2.1.18, 1.2.1.27). Catalysed by malonate-semialdehyde dehydrogenase (acetylating) / methylmalonate-semialdehyde dehydrogenase: mmsA (lpg0129).
  3-Oxopropanoate => Acetyl-CoA. 3-Oxopropanoate + CoA + NADP+ <=> Acetyl-CoA + CO2 + NADPH + H+ (R00706, EC 1.2.1.18). Catalysed by malonate-semialdehyde dehydrogenase (acetylating) / methylmalonate-semialdehyde dehydrogenase: mmsA.
  Oxaloacetate + Propanoyl-CoA <=> 2-Methylcitrate. 2-Methylcitrate + CoA <=> Propanoyl-CoA + Oxaloacetate + H2O (R00931, EC 2.3.3.5). Catalysed by 2-methylcitrate synthase: lpg1530.
  2-Methylcitrate => (Z)-But-2-ene-1,2,3-tricarboxylate. 2-Methylcitrate <=> (Z)-But-2-ene-1,2,3-tricarboxylate + H2O (R04424, EC 4.2.1.79). Catalysed by 2-methylcitrate dehydratase: prpD (lpg1529).
  (2S,3R)-3-Hydroxybutane-1,2,3-tricarboxylate <=> Succinate. (2S,3R)-3-Hydroxybutane-1,2,3-tricarboxylate <=> Pyruvate + Succinate (R00409, EC 4.1.3.30). Catalysed by methylisocitrate lyase: lpg0052.
  Propanoyl-CoA <=> Propionyladenylate. Propionyladenylate + CoA <=> AMP + Propanoyl-CoA (R00926, EC 6.2.1.1). Catalysed by acetyl-CoA synthetase: acsB (lpg0127).
  Propionyladenylate <=> Propanoate. ATP + Propanoate <=> Diphosphate + Propionyladenylate (R01354, EC 6.2.1.1). Catalysed by acetyl-CoA synthetase: acsB.
  Propanoyl phosphate <=> Propanoyl-CoA. Propanoyl-CoA + Orthophosphate <=> Propanoyl phosphate + CoA (R00921, EC 2.3.1.8). Catalysed by phosphate acetyltransferase: lpg2261.
  Thiamin diphosphate + 2-Oxobutanoate => 2-(alpha-Hydroxypropyl)thiamine diphosphate. 2-Oxobutanoate + Thiamin diphosphate <=> 2-(alpha-Hydroxypropyl)thiamine diphosphate + CO2 (R10996, EC 1.2.4.4). Catalysed by 2-oxoisovalerate dehydrogenase E1 component subunit alpha: lpg1558; 2-oxoisovalerate dehydrogenase E1 component subunit beta: lpg1559; 2-oxoisovalerate dehydrogenase E1 component: lpg2581.
  2-(alpha-Hydroxypropyl)thiamine diphosphate + Enzyme N6-(lipoyl)lysine <=> Enzyme N6-(S-propyldihydrolipoyl)lysine + Thiamin diphosphate (R10997, EC 1.2.4.4). Catalysed by 2-oxoisovalerate dehydrogenase E1 component subunit alpha: lpg1558; 2-oxoisovalerate dehydrogenase E1 component subunit beta: lpg1559; 2-oxoisovalerate dehydrogenase E1 component: lpg2581.
  Enzyme N6-(S-propyldihydrolipoyl)lysine => Enzyme N6-(dihydrolipoyl)lysine + Propanoyl-CoA. Propanoyl-CoA + Enzyme N6-(dihydrolipoyl)lysine <=> CoA + Enzyme N6-(S-propyldihydrolipoyl)lysine (R10998, EC 2.3.1.168). Catalysed by 2-oxoisovalerate dehydrogenase E2 component (dihydrolipoyl transacylase): lpg1560.
  Enzyme N6-(dihydrolipoyl)lysine => Enzyme N6-(lipoyl)lysine. Enzyme N6-(dihydrolipoyl)lysine + NAD+ <=> Enzyme N6-(lipoyl)lysine + NADH + H+ (R07618, EC 1.8.1.4). Catalysed by dihydrolipoyl dehydrogenase: lpdA (lpg1502).
  Propanoate <=> Propanoyl phosphate. ATP + Propanoate <=> ADP + Propanoyl phosphate (R01353, EC 2.7.2.1). Catalysed by acetate kinase: ackA2 (lpg2262).
  beta-Alanine <=> 3-Oxopropanoate. beta-Alanine + 2-Oxoglutarate <=> 3-Oxopropanoate + L-Glutamate (R00908, EC 2.6.1.19). Catalysed by 4-aminobutyrate aminotransferase / (S)-3-amino-2-methylpropionate transaminase / 5-aminovalerate transaminase: gabT (lpg0239).
  Acetyl-CoA => Malonyl-CoA. ATP + Acetyl-CoA + HCO3- <=> ADP + Orthophosphate + Malonyl-CoA (R00742, EC 6.4.1.2). Catalysed by acetyl-CoA carboxylase, biotin carboxylase subunit: accC (lpg0462); acetyl-CoA carboxylase carboxyl transferase subunit alpha: accA (lpg0785); acetyl-CoA carboxylase carboxyl transferase subunit beta: accD (lpg1341); acetyl-CoA carboxylase biotin carboxyl carrier protein: lpg0463.
  (S)-Methylmalonate semialdehyde => Propanoyl-CoA. (S)-Methylmalonate semialdehyde + CoA + NAD+ <=> Propanoyl-CoA + CO2 + NADH + H+ (R00935, EC 1.2.1.27). Catalysed by malonate-semialdehyde dehydrogenase (acetylating) / methylmalonate-semialdehyde dehydrogenase: mmsA.
  Succinate <=> Succinyl-CoA. ATP + Succinate + CoA <=> ADP + Orthophosphate + Succinyl-CoA (R00405, EC 6.2.1.5). Catalysed by succinyl-CoA synthetase alpha subunit: sucD (lpg0535); succinyl-CoA synthetase beta subunit: sucC (lpg0534).

Modules complete in this genome
  Methylcitrate cycle (M00982)
